A KEGG organism pathway
Organism: Streptococcus pneumoniae A026 (serotype 19F) (Prokaryotes > Bacteria > Bacilli > Streptococcus)
The steps and any description are KEGG's general ones. This genome's genes are matched to them by orthology.

Reaction sequence 1
1) D-Glucose 1-phosphate => dTDP-glucose. dTTP + D-Glucose 1-phosphate <=> Diphosphate + dTDP-glucose (R02328, EC 2.7.7.24). Catalysed by glucose-1-phosphate thymidylyltransferase: T308_01790.
2) dTDP-glucose => dTDP-4-oxo-6-deoxy-D-glucose. dTDP-glucose <=> dTDP-4-oxo-6-deoxy-D-glucose + H2O (R06513, EC 4.2.1.46). Catalysed by dTDP-glucose 4,6-dehydratase: T308_01800.
3) dTDP-4-oxo-6-deoxy-D-glucose <=> dTDP-4-dehydro-beta-L-rhamnose (R06514, EC 5.1.3.13). Catalysed by dTDP-4-dehydrorhamnose 3,5-epimerase: T308_01795.
4) dTDP-4-dehydro-beta-L-rhamnose => dTDP-L-rhamnose. dTDP-L-rhamnose + NADP+ <=> dTDP-4-dehydro-beta-L-rhamnose + NADPH + H+ (R02777, EC 1.1.1.133). Catalysed by dTDP-4-dehydrorhamnose reductase: T308_01805.

Further reactions
* D-Glucose 1-phosphate <=> D-Glucose 6-phosphate (R08639, EC 5.4.2.2). Catalysed by phosphoglucomutase: T308_06785.
* 1D-myo-Inositol 3-phosphate => myo-Inositol. 1D-myo-Inositol 3-phosphate + H2O <=> myo-Inositol + Orthophosphate (R01187, EC 3.1.3.25). Catalysed by myo-inositol-1(or 4)-monophosphatase: T308_04015.
* D-Glucose => D-Glucose 6-phosphate. ATP + D-Glucose <=> ADP + D-Glucose 6-phosphate (R00299, EC 2.7.1.2). Catalysed by glucokinase: T308_03155.

The pathway described above: Streptomycin biosynthesis - Streptococcus pneumoniae A026 (serotype 19F)
KEGG pathway spnn00521
Class: Metabolism > Biosynthesis of other secondary metabolites

Modules complete in this genome
* dTDP-L-Rha biosynthesis, Glc-1P => dTDP-L-Rha (M00793)
